# Sulfur cycle - Marinobacter salinus
KEGG pathway msq01320
Organism: Marinobacter salinus (Prokaryotes > Bacteria > other Gammaproteobacteria > Marinobacter)
Projected from a reference pathway through KEGG orthologs, so not all of it need apply to this organism.
Class: Pathway map

[Assimilatory sulfate reduction, sulfate => H2S (module M00176, partly present)]
Step 1: Sulfate => Adenylyl sulfate. ATP + Sulfate <=> Diphosphate + Adenylyl sulfate (R00529, EC 2.7.7.4). Catalysed by sulfate adenylyltransferase subunit 1: BKP64_02110; sulfate adenylyltransferase subunit 2: BKP64_02115.
Step 2: Adenylyl sulfate => 3'-Phosphoadenylyl sulfate. Reaction R00509. No gene is listed for this step.
Step 3: 3'-Phosphoadenylyl sulfate => Sulfite. Thioredoxin + 3'-Phosphoadenylyl sulfate <=> Thioredoxin disulfide + Sulfite + Adenosine 3',5'-bisphosphate (R02021, EC 1.8.4.8). Catalysed by phosphoadenosine phosphosulfate reductase: BKP64_04880.
Step 4: Sulfite => Hydrogen sulfide. Hydrogen sulfide + 3 NADP+ + 3 H2O <=> Sulfite + 3 NADPH + 3 H+ (R00858, EC 1.8.1.2). Catalysed by sulfite reductase (NADPH) flavoprotein alpha-component: BKP64_05955; sulfite reductase (NADPH) hemoprotein beta-component: BKP64_05165.

[Further reactions]
  Thiosulfate => Tetrathionate. 2 Thiosulfate + 2 Ferricytochrome c <=> Tetrathionate + 2 Ferrocytochrome c (R00029, EC 1.8.2.2). Catalysed by thiosulfate dehydrogenase: BKP64_09495.
  Thiosulfate => Sulfate. Thiosulfate + 5 H2O + 8 Ferricytochrome c <=> 2 Sulfate + 8 Ferrocytochrome c + 10 H+ (R10151). Catalysed by L-cysteine S-thiosulfotransferase: BKP64_06045; L-cysteine S-thiosulfotransferase: BKP64_06060; S-sulfosulfanyl-L-cysteine sulfohydrolase: BKP64_06035; sulfane dehydrogenase subunit SoxC: BKP64_06070; sulfur-oxidizing protein SoxY: BKP64_06055; sulfur-oxidizing protein SoxZ: BKP64_06050; S-disulfanyl-L-cysteine oxidoreductase SoxD: BKP64_06065.
  Hydrogen sulfide => L-Cysteine. O-Acetyl-L-serine + Hydrogen sulfide <=> L-Cysteine + Acetate (R00897, EC 2.5.1.47). Catalysed by cysteine synthase: BKP64_16465.

[Modules complete in this genome]
  Cysteine biosynthesis, serine => cysteine (M00021)
  Sulfur oxidation, SOX system, thiosulfate => sulfate (M00595)
